One subsystem of AGORA2 Lactobacillus iners LEAF 2052A d, a genome-scale metabolic model of Lactobacillus iners LEAF 2052A d, version 2.01: 7 reactions and 6 genes.
Reactions are grouped by the subsystem they have in other AGORA2 strains.

1. Alanine Racemase, EC 5.1.1.1
   L-alanine <-> D-alanine  (cytoplasm)
   Genes: 879302.3.1084.peg

2. D-alanine--D-alanine ligase (EC 6.3.2.4)
   2 D-alanine + ATP -> ADP + D-Alanyl-D-alanine + proton + hydrogenphosphate  (cytoplasm)

3. Argininosuccinate Lyase, EC 4.3.2.1
   N(omega)-(L-Arginino)succinate <-> L-arginine + Fumarate  (cytoplasm)
   Genes: 879302.3.556_25.peg

4. N-Acetyl-L-Aspartate Amidohydrolase, EC 3.5.1.15
   N-acetyl-L-aspartate(2-) + Water -> Acetate + L-aspartate  (cytoplasm)
   Genes: HMPREF9217_RS01565

5. Asparagine Synthase (Glutamine-Hydrolysing), EC 6.3.5.4
   L-aspartate + ATP + L-glutamine + Water -> AMP + L-asparagine + L-glutamate + proton + Diphosphate  (cytoplasm)
   Genes: 879302.3.856_11.peg

6. Aspartate Transaminase, EC 2.6.1.1
   2-Oxoglutarate + L-aspartate <-> L-glutamate + Oxaloacetate  (cytoplasm)
   Genes: WP_006735741.1

7. asparagine synthetase, EC 6.3.1.1
   L-aspartate + ATP + Ammonium -> AMP + L-asparagine + proton + Diphosphate  (cytoplasm)
   Genes: 879302.3.243.peg

Genes: 879302.3.1084.peg, 879302.3.556_25.peg, 879302.3.856_11.peg, 879302.3.243.peg, WP_006735741.1, HMPREF9217_RS01565

Subsystem: Alanine and aspartate metabolism